Citrate cycle (TCA cycle) in Vibrio vulnificus (strain YJ016)
Subsystem of Path2Models BMID000000141316, a genome-scale metabolic model of Vibrio vulnificus (strain YJ016). It holds 26 reactions and 45 genes.
The model assigns no subsystems; reactions are grouped by the KEGG pathway of their KEGG reaction, so a group may be only a fragment of its pathway. Arrows are two-way because the pipeline did not curate directions.

- H(+) + oxalatosuccinate(3-) <=> CO(2) + 2-oxoglutarate in the intracellular. oxalosuccinate carboxy-lyase (2-oxoglutarate-forming) (EC 1.1.1.41, 1.1.1.42, 4.1.1.-), encoded by VV2325 or MetaCyc_GJ9W_2383_MONOMER. KEGG R00268.
- 2 H(+) + 2-oxoglutarate + Thiamine diphosphate <=> CO(2) + 3-Carboxy-1-hydroxypropyl-ThPP in the intracellular. R00621 (EC 1.2.4.2), encoded by VV1032 or VV1033 or VV2771. KEGG R00621.
- [Dihydrolipoyllysine-residue succinyltransferase] S-succinyldihydrolipoyllysine + Thiamine diphosphate <=> 3-Carboxy-1-hydroxypropyl-ThPP + Enzyme N6-(lipoyl)lysine in the intracellular. R03316 (EC 1.2.4.2), encoded by VV1032 or VV1033 or VV2771. KEGG R03316.
- H(+) + [Dihydrolipoyllysine-residue acetyltransferase] S-acetyldihydrolipoyllysine + Thiamine diphosphate <=> 2-Hydroxyethyl-ThPP + Enzyme N6-(lipoyl)lysine in the intracellular. R03270 (EC 1.2.4.1), encoded by VV2773 or VVA1021 or VVA1022 or VV2771 or VV2772 or VVA1023. KEGG R03270.
- H(+) + H(+) + pyruvate + Thiamine diphosphate <=> CO(2) + 2-Hydroxyethyl-ThPP in the intracellular. pyruvate:thiamin diphosphate acetaldehydetransferase (decarboxylating) (EC 1.2.4.1, 2.2.1.6, 4.1.1.1), encoded by VV2773 or VVA1021 or VVA1022 or VV0495 or VV0496 or VV3240 or VV3241 or VV2771 or VV2772 or VVA1023 or MetaCyc_GJ9W_4417_MONOMER or MetaCyc_GJ9W_4418_MONOMER or MetaCyc_GJ9W_2834_MONOMER. KEGG R00014.
- CO(2) + ADP + phosphoenolpyruvate <=> ATP + oxaloacetate in the intracellular. ATP:oxaloacetate carboxy-lyase (transphosphorylating;phosphoenolpyruvate-forming) (EC 4.1.1.49), encoded by VV0207 or VV3004 or MetaCyc_GJ9W_225_MONOMER. KEGG R00341.
- H2O + acetyl-CoA(4-) + oxaloacetate <=> H(+) + CoA + citrate in the intracellular. acetyl-CoA:oxaloacetate C-acetyltransferase (thioester-hydrolysing) (EC 2.3.3.1, 2.3.3.3, 4.1.3.7), encoded by VV1027 or MetaCyc_GJ9W_1073_MONOMER. KEGG R00351.
- H2O + cis-aconitate(3-) <=> citrate in the intracellular. citrate hydro-lyase (cis-aconitate-forming) (EC 4.2.1.3, 4.2.1.4), encoded by VV1531 or VV2753 or MetaCyc_GJ9W_1588_MONOMER or MetaCyc_GJ9W_2814_MONOMER. KEGG R01325.
- CoA + citrate + ATP <=> acetyl-CoA(4-) + oxaloacetate + ADP + phosphate in the intracellular. acetyl-CoA:oxaloacetate C-acetyltransferase [(pro-S)-carboxymethyl-forming, ADP-phosphorylating] (EC 2.3.3.8, 4.1.3.6), encoded by VV1027. KEGG R00352.
- dihydrolipoylprotein + acetyl-CoA(4-) <=> CoA + [Dihydrolipoyllysine-residue acetyltransferase] S-acetyldihydrolipoyllysine in the intracellular. acetyl-CoA:enzyme N6-(dihydrolipoyl)lysine S-acetyltransferase (EC 2.3.1.12), encoded by VV2772 or VVA1023 or VV2771 or VV2773 or VVA1021 or VVA1022. KEGG R02569.
- H(+) + CO(2) + reduced ferredoxin + acetyl-CoA(4-) <=> CoA + oxidized ferredoxin + pyruvate in the intracellular. pyruvate:ferredoxin 2-oxidoreductase (CoA-acetylating) (EC 1.2.7.-, 1.2.7.1), encoded by VV2342 or VV2771 or VV2772 or VV2773 or VVA1021 or VVA1022 or VVA1023. KEGG R01196.
- 2 H(+) + CO(2) + 2 reduced ferredoxin + succinyl-CoA(5-) <=> CoA + 2 oxidized ferredoxin + 2-oxoglutarate in the intracellular. 2-oxoglutarate:ferredoxin oxidoreductase (decarboxylating) (EC 1.2.7.3), encoded by VV1032 or VV1033 or VV2771. KEGG R01197.
- NAD(+) + isocitrate(3-) <=> NADH(2-) + CO(2) + 2-oxoglutarate in the intracellular. Isocitrate:NAD+ oxidoreductase (decarboxylating) (EC 1.1.1.286, 1.1.1.41), encoded by VV2325. KEGG R00709.
- H(+) + oxaloacetate + GTP <=> CO(2) + GDP(2-) + phosphoenolpyruvate in the intracellular. GTP:oxaloacetate carboxy-lyase (adding GTP;phosphoenolpyruvate-forming) (EC 4.1.1.32), encoded by VV0207 or VV3004. KEGG R00431.
- H(+) + CO(2) + phosphoenolpyruvate + IDP <=> ITP(3-) + oxaloacetate in the intracellular. ITP:oxaloacetate carboxy-lyase (adding ITP; phosphoenolpyruvate-forming) (EC 4.1.1.32, 4.1.1.49), encoded by VV0207 or VV3004. KEGG R00726.
- H(+) + phosphate + IDP + succinyl-CoA(5-) <=> CoA + succinate(2-) + ITP(3-) in the intracellular. Succinate:CoA ligase (IDP-forming) (EC 6.2.1.4), encoded by VV1034 or VV1035. KEGG R00727.
- ADP + phosphate + succinyl-CoA(5-) <=> CoA + succinate(2-) + ATP in the intracellular. Succinate:CoA ligase (ADP-forming) (EC 6.2.1.4, 6.2.1.5), encoded by VV1034 or VV1035. KEGG R00405.
- H(+) + CoA + succinate(2-) + GTP <=> GDP(2-) + phosphate + succinyl-CoA(5-) in the intracellular. Succinate:CoA ligase (GDP-forming) (EC 6.2.1.4), encoded by VV1034 or VV1035. KEGG R00432.
- dihydrolipoylprotein + succinyl-CoA(5-) <=> CoA + [Dihydrolipoyllysine-residue succinyltransferase] S-succinyldihydrolipoyllysine in the intracellular. succinyl-CoA:enzyme N6-(dihydrolipoyl)lysine S-succinyltransferase (EC 2.3.1.61), encoded by VV1033 or VV1032 or VV2771. KEGG R02570.
- succinate(2-) + Ubiquinone <=> Ubiquinol + fumarate(2-) in the intracellular. Succinate:ubiquinone oxidoreductase (EC 1.3.5.1), encoded by VV1028 or VV1029 or VV1030 or VV1031 or VV3097 or VV3098 or VV3099 or VV3100. KEGG R02164.
- H2O + fumarate(2-) <=> (S)-malate in the intracellular. (S)-malate hydro-lyase (fumarate-forming) (EC 4.2.1.2), encoded by VV2079 or MetaCyc_GJ9W_2136_MONOMER. KEGG R01082.
- H(+) + NADH(2-) + oxaloacetate <=> NAD(+) + (S)-malate in the intracellular. (S)-malate:NAD+ oxidoreductase (EC 1.1.1.299, 1.1.1.37, 1.1.1.38), encoded by VV0467 or MetaCyc_GJ9W_485_MONOMER. KEGG R00342.
- H(+) + NADH(2-) + Enzyme N6-(lipoyl)lysine <=> dihydrolipoylprotein + NAD(+) in the intracellular. enzyme N6-(dihydrolipoyl)lysine:NAD+ oxidoreductase (EC 1.8.1.4), encoded by VV2771 or VV1032 or VV1033 or VV2772 or VV2773 or VVA1021 or VVA1022 or VVA1023. KEGG R07618.
- pyruvate + ATP + bicarbonate <=> H(+) + oxaloacetate + ADP + phosphate in the intracellular. Pyruvate:carbon-dioxide ligase (ADP-forming) (EC 6.4.1.1), encoded by VV2798 or VV2799 or VV2800 or MetaCyc_GJ9W_3245_MONOMER. KEGG R00344.
- H(+) + oxalatosuccinate(3-) + NADPH <=> NADP(+) + isocitrate(3-) in the intracellular. Isocitrate:NADP+ oxidoreductase (EC 1.1.1.42), encoded by VV2325. KEGG R01899.
- H2O + cis-aconitate(3-) <=> isocitrate(3-) in the intracellular. isocitrate hydro-lyase (cis-aconitate-forming) (EC 4.2.1.3), encoded by VV1531 or VV2753. KEGG R01900.